One subsystem of bin.1.orig (franciscozorrilla/metaGEM), a genome-scale metabolic model of an organism or community that the file does not name: 79 reactions and 31 genes.
The model file names no subsystems; reactions are grouped by the subsystem or pathway that their identifiers have in BiGG, VMH, KEGG or MetaCyc, so a group may be only a fragment of its pathway.

1. 1,2 diacylglycerol transport via flipping (periplasm to cytoplasm, n-C12:0)
   1,2-Diacyl-sn-glycerol (didodecanoyl, n-C12:0) [periplasm] -> 1,2-Diacyl-sn-glycerol (didodecanoyl, n-C12:0) [cytosol]

2. 1,2 diacylglycerol transport via flipping (periplasm to cytoplasm, n-C14:0)
   1,2-Diacyl-sn-glycerol (ditetradecanoyl, n-C14:0) [periplasm] -> 1,2-Diacyl-sn-glycerol (ditetradecanoyl, n-C14:0) [cytosol]

3. 1,2 diacylglycerol transport via flipping (periplasm to cytoplasm, n-C14:1)
   1,2-Diacyl-sn-glycerol (ditetradec-7-enoyl, n-C14:1) [periplasm] -> 1,2-Diacyl-sn-glycerol (ditetradec-7-enoyl, n-C14:1) [cytosol]

4. 1,2 diacylglycerol transport via flipping (periplasm to cytoplasm, n-C16:0)
   1,2-Diacyl-sn-glycerol (dihexadecanoyl, n-C16:0) [periplasm] -> 1,2-Diacyl-sn-glycerol (dihexadecanoyl, n-C16:0) [cytosol]

5. 1,2 diacylglycerol transport via flipping (periplasm to cytoplasm, n-C18:0)
   1,2-Diacyl-sn-glycerol (dioctadecanoyl, n-C18:0) [periplasm] -> 1,2-Diacyl-sn-glycerol (dioctadecanoyl, n-C18:0) [cytosol]

6. 1,2 diacylglycerol transport via flipping (periplasm to cytoplasm, n-C18:1)
   1,2-Diacyl-sn-glycerol (dioctadec-11-enoyl, n-C18:1) [periplasm] -> 1,2-Diacyl-sn-glycerol (dioctadec-11-enoyl, n-C18:1) [cytosol]

7. (R)-Propane-1,2-diol facilitated transport (periplasm)
   (R)-Propane-1,2-diol [periplasm] <-> (R)-Propane-1,2-diol [cytosol]

8. 1,3-propanediol transporter (facilitated diffusion, periplasm)
   1,3-Propanediol [periplasm] <-> 1,3-Propanediol [cytosol]

9. 2-Acyl-sn-glycero-3-phosphoethanolamine (n-C16:0) transporter via facilitated diffusion (periplasm)
   2-Acyl-sn-glycero-3-phosphoethanolamine (n-C16:0) [periplasm] -> 2-Acyl-sn-glycero-3-phosphoethanolamine (n-C16:0) [cytosol]

10. 2-Acyl-sn-glycero-3-phosphoethanolamine (n-C18:0) transporter via facilitated diffusion (periplasm)
   2-Acyl-sn-glycero-3-phosphoethanolamine (n-C18:0) [periplasm] -> 2-Acyl-sn-glycero-3-phosphoethanolamine (n-C18:0) [cytosol]

11. 2-Acyl-sn-glycero-3-phosphoglycerol (n-C14:1) transporter via facilitated diffusion (periplasm)
   2-Acyl-sn-glycero-3-phosphoglycerol (n-C14:1) [periplasm] -> 2-Acyl-sn-glycero-3-phosphoglycerol (n-C14:1) [cytosol]

12. 2-Acyl-sn-glycero-3-phosphoglycerol (n-C16:0) transporter via facilitated diffusion (periplasm)
   2-Acyl-sn-glycero-3-phosphoglycerol (n-C16:0) [periplasm] -> 2-Acyl-sn-glycero-3-phosphoglycerol (n-C16:0) [cytosol]

13. 2-Acyl-sn-glycero-3-phosphoglycerol (n-C18:0) transporter via facilitated diffusion (periplasm)
   2-Acyl-sn-glycero-3-phosphoglycerol (n-C18:0) [periplasm] -> 2-Acyl-sn-glycero-3-phosphoglycerol (n-C18:0) [cytosol]

14. 2-Acyl-sn-glycero-3-phosphoglycerol (n-C18:1) transporter via facilitated diffusion (periplasm)
   2-Acyl-sn-glycero-3-phosphoglycerol (n-C18:1) [periplasm] -> 2-Acyl-sn-glycero-3-phosphoglycerol (n-C18:1) [cytosol]

15. N-Acetyl-D-glucosamine transport via PEP:Pyr PTS  (periplasm)
   Phosphoenolpyruvate [cytosol] + N-Acetyl-D-glucosamine [periplasm] -> N-Acetyl-D-glucosamine 6-phosphate [cytosol] + Pyruvate [cytosol]
   Genes: NODE_2602_length_1988_cov_2_619762

16. L-arabinose transport via ABC system (periplasm), EC 3.6.3.17
   ATP [cytosol] + H2O [cytosol] + L-Arabinose [periplasm] -> ADP [cytosol] + L-Arabinose [cytosol] + H+ [cytosol] + Phosphate [cytosol]
   Genes: NODE_3970_length_1578_cov_1_904793

17. L-arginine transport via ABC system (periplasm), EC 3.6.3.21
   ATP [cytosol] + H2O [cytosol] + L-Arginine [periplasm] -> ADP [cytosol] + L-Arginine [cytosol] + H+ [cytosol] + Phosphate [cytosol]
   Genes: NODE_1556_length_2742_cov_2_067734 or NODE_6944_length_1167_cov_2_565647

18. Arginine/agmatine antiport (periplasm)
   Agmatine [cytosol] + L-Arginine [periplasm] <-> L-Arginine [cytosol] + Agmatine [periplasm]

19. L-aspartate transport via ABC system (periplasm), EC 3.6.3.21
   ATP [cytosol] + H2O [cytosol] + L-Aspartate [periplasm] -> ADP [cytosol] + L-Aspartate [cytosol] + H+ [cytosol] + Phosphate [cytosol]
   Genes: NODE_6944_length_1167_cov_2_565647

20. L-aspartate transport in via proton symport (periplasm)
   L-Aspartate [periplasm] + H+ [periplasm] -> L-Aspartate [cytosol] + H+ [cytosol]
   Genes: NODE_1464_length_2870_cov_2_411368

21. Calcium transport via ABC system (periplasm), EC 3.6.3.8
   ATP [cytosol] + H2O [cytosol] + Calcium [periplasm] -> ADP [cytosol] + Calcium [cytosol] + H+ [cytosol] + Phosphate [cytosol]
   Genes: NODE_4308_length_1510_cov_2_202749

22. Cellobiose transport via PEPPyr PTS
   Phosphoenolpyruvate [cytosol] + Cellobiose [extracellular space] -> Pyruvate [cytosol] + 6pgg c [cytosol]
   Genes: NODE_5482_length_1325_cov_2_822835

23. L-cysteine uptake via ABC system (periplasm), EC 3.6.3.21
   ATP [cytosol] + H2O [cytosol] + L-Cysteine [periplasm] -> ADP [cytosol] + L-Cysteine [cytosol] + H+ [cytosol] + Phosphate [cytosol]
   Genes: NODE_1556_length_2742_cov_2_067734

24. Fructose transport via PEP:Pyr PTS (f6p generating) (periplasm)
   Phosphoenolpyruvate [cytosol] + D-Fructose [periplasm] -> D-Fructose 6-phosphate [cytosol] + Pyruvate [cytosol]
   Genes: (NODE_7708_length_1106_cov_1_542341 and NODE_778_length_4491_cov_2_395401) or (NODE_2134_length_2245_cov_1_939726 and NODE_7708_length_1106_cov_1_542341 and NODE_778_length_4491_cov_2_395401)

25. D-fructuronate transport via proton symport, reversible (periplasm)
   D-Fructuronate [periplasm] + H+ [periplasm] <-> D-Fructuronate [cytosol] + H+ [cytosol]

26. D-galactose transport via ABC system (periplasm), EC 3.6.3.17
   ATP [cytosol] + H2O [cytosol] + D-Galactose [periplasm] -> ADP [cytosol] + D-Galactose [cytosol] + H+ [cytosol] + Phosphate [cytosol]
   Genes: NODE_1399_length_2962_cov_2_539732 or NODE_3970_length_1578_cov_1_904793 or NODE_665_length_4995_cov_2_285830 or NODE_7346_length_1133_cov_2_657699 or (NODE_1399_length_2962_cov_2_539732 and NODE_665_length_4995_cov_2_285830) or (NODE_3970_length_1578_cov_1_904793 and NODE_7346_length_1133_cov_2_657699)

27. D-glucose transport via ABC system (periplasm), EC 3.6.3.17
   ATP [cytosol] + H2O [cytosol] + D-Glucose [periplasm] -> ADP [cytosol] + D-Glucose [cytosol] + H+ [cytosol] + Phosphate [cytosol]
   Genes: NODE_3970_length_1578_cov_1_904793 or NODE_7346_length_1133_cov_2_657699 or NODE_7961_length_1086_cov_1_875849 or (NODE_3970_length_1578_cov_1_904793 and NODE_7346_length_1133_cov_2_657699)

28. D-glucose transport via PEP:Pyr PTS (periplasm)
   Phosphoenolpyruvate [cytosol] + D-Glucose [periplasm] -> D-Glucose 6-phosphate [cytosol] + Pyruvate [cytosol]
   Genes: (NODE_7708_length_1106_cov_1_542341 and NODE_778_length_4491_cov_2_395401) or (NODE_2134_length_2245_cov_1_939726 and NODE_7708_length_1106_cov_1_542341 and NODE_778_length_4491_cov_2_395401)

29. L-glutamate transport via ABC system (periplasm), EC 3.6.3.21
   ATP [cytosol] + H2O [cytosol] + L-Glutamate [periplasm] -> ADP [cytosol] + L-Glutamate [cytosol] + H+ [cytosol] + Phosphate [cytosol]
   Genes: NODE_6944_length_1167_cov_2_565647

30. L-glutamate transport via proton symport, reversible (periplasm)
   L-Glutamate [periplasm] + H+ [periplasm] <-> L-Glutamate [cytosol] + H+ [cytosol]
   Genes: NODE_1464_length_2870_cov_2_411368

31. Na+/glutamate symport (periplasm)
   L-Glutamate [periplasm] + Sodium [periplasm] -> L-Glutamate [cytosol] + Sodium [cytosol]
   Genes: NODE_687_length_4895_cov_2_893595

32. Glycerol transport via channel (periplasm)
   Glycerol [cytosol] <-> Glycerol [periplasm]
   Genes: none (spontaneous)

33. H2O transport via diffusion (periplasm)
   H2O [periplasm] <-> H2O [cytosol]
   Genes: none (spontaneous)

34. Hexanoate transport via proton symport, reversible (periplasm)
   H+ [periplasm] + Hexanoate (n-C6:0) [periplasm] <-> H+ [cytosol] + Hexanoate (n-C6:0) [cytosol]

35. L-histidine transport via ABC system (periplasm), EC 3.6.3.21
   ATP [cytosol] + H2O [cytosol] + L-Histidine [periplasm] -> ADP [cytosol] + H+ [cytosol] + L-Histidine [cytosol] + Phosphate [cytosol]
   Genes: NODE_1556_length_2742_cov_2_067734 or NODE_6944_length_1167_cov_2_565647

36. L-isoleucine transport via ABC system (periplasm)
   ATP [cytosol] + H2O [cytosol] + L-Isoleucine [periplasm] -> ADP [cytosol] + H+ [cytosol] + L-Isoleucine [cytosol] + Phosphate [cytosol]
   Genes: NODE_6944_length_1167_cov_2_565647 or NODE_799_length_4415_cov_2_849541

37. L-lysine transport via ABC system (periplasm), EC 3.6.3.21
   ATP [cytosol] + H2O [cytosol] + L-Lysine [periplasm] -> ADP [cytosol] + H+ [cytosol] + L-Lysine [cytosol] + Phosphate [cytosol]
   Genes: NODE_1556_length_2742_cov_2_067734

38. Mannitol transport via PEP:Pyr PTS (periplasm)
   Phosphoenolpyruvate [cytosol] + D-Mannitol [periplasm] -> D-Mannitol 1-phosphate [cytosol] + Pyruvate [cytosol]
   Genes: NODE_1277_length_3136_cov_2_740669

39. Manganese (Mn+2) transport in via proton symport (periplasm)
   H+ [periplasm] + Mn2+ [periplasm] -> H+ [cytosol] + Mn2+ [cytosol]
   Genes: NODE_8965_length_1020_cov_3_105699

40. Phosphatidate transport via ABC system (n-C12:0, periplasm)
   ATP [cytosol] + H2O [cytosol] + 1,2-didodecanoyl-sn-glycerol 3-phosphate [cytosol] -> ADP [cytosol] + H+ [cytosol] + Phosphate [cytosol] + 1,2-didodecanoyl-sn-glycerol 3-phosphate [periplasm]
   Genes: NODE_7207_length_1145_cov_2_900917 or NODE_7467_length_1124_cov_2_463985

41. Phosphatidate transport via ABC system (n-C14:0, periplasm)
   ATP [cytosol] + H2O [cytosol] + 1,2-ditetradecanoyl-sn-glycerol 3-phosphate [cytosol] -> ADP [cytosol] + H+ [cytosol] + Phosphate [cytosol] + 1,2-ditetradecanoyl-sn-glycerol 3-phosphate [periplasm]
   Genes: NODE_7207_length_1145_cov_2_900917 or NODE_7467_length_1124_cov_2_463985

42. Phosphatidate transport via ABC system (n-C14:1, periplasm)
   ATP [cytosol] + H2O [cytosol] + 1,2-ditetradec-7-enoyl-sn-glycerol 3-phosphate [cytosol] -> ADP [cytosol] + H+ [cytosol] + Phosphate [cytosol] + 1,2-ditetradec-7-enoyl-sn-glycerol 3-phosphate [periplasm]
   Genes: NODE_7207_length_1145_cov_2_900917 or NODE_7467_length_1124_cov_2_463985

43. Phosphatidate transport via ABC system (n-C16:0, periplasm)
   ATP [cytosol] + H2O [cytosol] + 1,2-dihexadecanoyl-sn-glycerol 3-phosphate [cytosol] -> ADP [cytosol] + H+ [cytosol] + Phosphate [cytosol] + 1,2-dihexadecanoyl-sn-glycerol 3-phosphate [periplasm]
   Genes: NODE_7207_length_1145_cov_2_900917 or NODE_7467_length_1124_cov_2_463985

44. Phosphatidate transport via ABC system (n-C18:0, periplasm)
   ATP [cytosol] + H2O [cytosol] + 1,2-dioctadecanoyl-sn-glycerol 3-phosphate [cytosol] -> ADP [cytosol] + H+ [cytosol] + Phosphate [cytosol] + 1,2-dioctadecanoyl-sn-glycerol 3-phosphate [periplasm]
   Genes: NODE_7207_length_1145_cov_2_900917 or NODE_7467_length_1124_cov_2_463985

45. Phosphatidate transport via ABC system (n-C18:1, periplasm)
   ATP [cytosol] + H2O [cytosol] + 1,2-dioctadec-11-enoyl-sn-glycerol 3-phosphate [cytosol] -> ADP [cytosol] + H+ [cytosol] + Phosphate [cytosol] + 1,2-dioctadec-11-enoyl-sn-glycerol 3-phosphate [periplasm]
   Genes: NODE_7207_length_1145_cov_2_900917 or NODE_7467_length_1124_cov_2_463985

46. Phosphatidylethanolamine transport via ABC system (n-C12:0, periplasm)
   ATP [cytosol] + H2O [cytosol] + Phosphatidylethanolamine (didodecanoyl, n-C12:0) [cytosol] -> ADP [cytosol] + H+ [cytosol] + Phosphate [cytosol] + Phosphatidylethanolamine (didodecanoyl, n-C12:0) [periplasm]
   Genes: NODE_7207_length_1145_cov_2_900917 or NODE_7467_length_1124_cov_2_463985

47. Phosphatidylethanolamine transport via ABC system (n-C14:0, periplasm)
   ATP [cytosol] + H2O [cytosol] + Phosphatidylethanolamine (ditetradecanoyl, n-C14:0) [cytosol] -> ADP [cytosol] + H+ [cytosol] + Phosphate [cytosol] + Phosphatidylethanolamine (ditetradecanoyl, n-C14:0) [periplasm]
   Genes: NODE_7207_length_1145_cov_2_900917 or NODE_7467_length_1124_cov_2_463985

48. Phosphatidylethanolamine transport via ABC system (n-C16:0, periplasm)
   ATP [cytosol] + H2O [cytosol] + Phosphatidylethanolamine (dihexadecanoyl, n-C16:0) [cytosol] -> ADP [cytosol] + H+ [cytosol] + Phosphate [cytosol] + Phosphatidylethanolamine (dihexadecanoyl, n-C16:0) [periplasm]
   Genes: NODE_7207_length_1145_cov_2_900917 or NODE_7467_length_1124_cov_2_463985

49. Phosphatidylethanolamine transport via ABC system (n-C18:0, periplasm)
   ATP [cytosol] + H2O [cytosol] + Phosphatidylethanolamine (dioctadecanoyl, n-C18:0) [cytosol] -> ADP [cytosol] + H+ [cytosol] + Phosphate [cytosol] + Phosphatidylethanolamine (dioctadecanoyl, n-C18:0) [periplasm]
   Genes: NODE_7207_length_1145_cov_2_900917 or NODE_7467_length_1124_cov_2_463985

50. Phosphatidylethanolamine transport via ABC system (n-C18:1, periplasm)
   ATP [cytosol] + H2O [cytosol] + Phosphatidylethanolamine (dioctadec-11-enoyl, n-C18:1) [cytosol] -> ADP [cytosol] + H+ [cytosol] + Phosphate [cytosol] + Phosphatidylethanolamine (dioctadec-11-enoyl, n-C18:1) [periplasm]
   Genes: NODE_7207_length_1145_cov_2_900917 or NODE_7467_length_1124_cov_2_463985

51. Phosphatidylglycerol transport via ABC system (n-C12:0, periplasm)
   ATP [cytosol] + H2O [cytosol] + Phosphatidylglycerol (didodecanoyl, n-C12:0) [cytosol] -> ADP [cytosol] + H+ [cytosol] + Phosphate [cytosol] + Phosphatidylglycerol (didodecanoyl, n-C12:0) [periplasm]
   Genes: NODE_7207_length_1145_cov_2_900917 or NODE_7467_length_1124_cov_2_463985

52. Phosphatidylglycerol transport via ABC system (n-C14:0, periplasm)
   ATP [cytosol] + H2O [cytosol] + Phosphatidylglycerol (ditetradecanoyl, n-C14:0) [cytosol] -> ADP [cytosol] + H+ [cytosol] + Phosphate [cytosol] + Phosphatidylglycerol (ditetradecanoyl, n-C14:0) [periplasm]
   Genes: NODE_7207_length_1145_cov_2_900917 or NODE_7467_length_1124_cov_2_463985

53. Phosphatidylglycerol transport via ABC system (n-C14:1, periplasm)
   ATP [cytosol] + H2O [cytosol] + Phosphatidylglycerol (ditetradec-7-enoyl, n-C14:1) [cytosol] -> ADP [cytosol] + H+ [cytosol] + Phosphate [cytosol] + Phosphatidylglycerol (ditetradec-7-enoyl, n-C14:1) [periplasm]
   Genes: NODE_7207_length_1145_cov_2_900917 or NODE_7467_length_1124_cov_2_463985

54. Phosphatidylglycerol transport via ABC system (n-C16:0, periplasm)
   ATP [cytosol] + H2O [cytosol] + Phosphatidylglycerol (dihexadecanoyl, n-C16:0) [cytosol] -> ADP [cytosol] + H+ [cytosol] + Phosphate [cytosol] + Phosphatidylglycerol (dihexadecanoyl, n-C16:0) [periplasm]
   Genes: NODE_7207_length_1145_cov_2_900917 or NODE_7467_length_1124_cov_2_463985

55. Phosphatidylglycerol transport via ABC system (n-C18:0, periplasm)
   ATP [cytosol] + H2O [cytosol] + Phosphatidylglycerol (dioctadecanoyl, n-C18:0) [cytosol] -> ADP [cytosol] + H+ [cytosol] + Phosphate [cytosol] + Phosphatidylglycerol (dioctadecanoyl, n-C18:0) [periplasm]
   Genes: NODE_7207_length_1145_cov_2_900917 or NODE_7467_length_1124_cov_2_463985

56. Phosphatidylglycerol transport via ABC system (n-C18:1, periplasm)
   ATP [cytosol] + H2O [cytosol] + Phosphatidylglycerol (dioctadec-11-enoyl, n-C18:1) [cytosol] -> ADP [cytosol] + H+ [cytosol] + Phosphate [cytosol] + Phosphatidylglycerol (dioctadec-11-enoyl, n-C18:1) [periplasm]
   Genes: NODE_7207_length_1145_cov_2_900917 or NODE_7467_length_1124_cov_2_463985

57. Phosphate transport in via three Na+ symporter (periplasm)
   3 Sodium [periplasm] + Phosphate [periplasm] -> 3 Sodium [cytosol] + Phosphate [cytosol]
   Genes: NODE_1856_length_2439_cov_1_973574

58. Pantothenate sodium symporter (periplasm)
   Sodium [periplasm] + (R)-Pantothenate [periplasm] -> Sodium [cytosol] + (R)-Pantothenate [cytosol]
   Genes: NODE_7496_length_1122_cov_2_109653

59. Propanal transport via channel (periplasm)
   Propanal [cytosol] <-> Propanal [periplasm]

60. Putrescine transport via ABC system (periplasm), EC 3.6.3.31
   ATP [cytosol] + H2O [cytosol] + Putrescine [periplasm] -> ADP [cytosol] + H+ [cytosol] + Phosphate [cytosol] + Putrescine [cytosol]
   Genes: NODE_1299_length_3109_cov_2_270138 or NODE_7961_length_1086_cov_1_875849

61. Putrescine/ornithine antiporter (periplasm)
   Ornithine [cytosol] + Putrescine [periplasm] <-> Putrescine [cytosol] + Ornithine [periplasm]

62. Ornithine transport via ABC system (periplasm), EC 3.6.3.21
   ATP [cytosol] + H2O [cytosol] + Ornithine [periplasm] -> ADP [cytosol] + H+ [cytosol] + Ornithine [cytosol] + Phosphate [cytosol]
   Genes: NODE_1556_length_2742_cov_2_067734

63. D-ribose transport via ABC system (periplasm), EC 3.6.3.17
   ATP [cytosol] + H2O [cytosol] + D-Ribose [periplasm] -> ADP [cytosol] + H+ [cytosol] + Phosphate [cytosol] + D-Ribose [cytosol]
   Genes: NODE_1399_length_2962_cov_2_539732 or NODE_665_length_4995_cov_2_285830 or (NODE_1399_length_2962_cov_2_539732 and NODE_665_length_4995_cov_2_285830)

64. L-serine via sodium symport (periplasm)
   Sodium [periplasm] + L-Serine [periplasm] -> Sodium [cytosol] + L-Serine [cytosol]
   Genes: NODE_8405_length_1057_cov_2_404192

65. Sulfite transport via ABC system (periplasm)
   ATP [cytosol] + H2O [cytosol] + Sulfite [periplasm] -> ADP [cytosol] + H+ [cytosol] + Phosphate [cytosol] + Sulfite [cytosol]
   Genes: NODE_5779_length_1286_cov_2_020309 and NODE_7895_length_1090_cov_2_266667 and NODE_9077_length_1014_cov_1_992701

66. L-threonine transport via ABC system (periplasm)
   ATP [cytosol] + H2O [cytosol] + L-Threonine [periplasm] -> ADP [cytosol] + H+ [cytosol] + Phosphate [cytosol] + L-Threonine [cytosol]
   Genes: NODE_799_length_4415_cov_2_849541

67. L-threonine reversible transport via proton symport (periplasm)
   H+ [periplasm] + L-Threonine [periplasm] <-> H+ [cytosol] + L-Threonine [cytosol]

68. L-threonine  via sodium symport (periplasm)
   Sodium [periplasm] + L-Threonine [periplasm] -> Sodium [cytosol] + L-Threonine [cytosol]
   Genes: NODE_8405_length_1057_cov_2_404192

69. L-valine transport via ABC system (periplasm)
   ATP [cytosol] + H2O [cytosol] + L-Valine [periplasm] -> ADP [cytosol] + H+ [cytosol] + Phosphate [cytosol] + L-Valine [cytosol]
   Genes: NODE_6944_length_1167_cov_2_565647 or NODE_799_length_4415_cov_2_849541

70. Chromate transport via ABC system (periplasm)
   ATP [cytosol] + H2O [cytosol] + Chromate [periplasm] -> ADP [cytosol] + H+ [cytosol] + Phosphate [cytosol] + Chromate [cytosol]
   Genes: NODE_5779_length_1286_cov_2_020309 and NODE_7895_length_1090_cov_2_266667 and NODE_9077_length_1014_cov_1_992701

71. Chromate transport out via proton antiport (cytoplasm to periplasm)
   H+ [periplasm] + Chromate [cytosol] -> H+ [cytosol] + Chromate [periplasm]

72. D-arabinose transport via ABC system (periplasm)
   ATP [cytosol] + H2O [cytosol] + D Arabinose [periplasm] -> ADP [cytosol] + H+ [cytosol] + Phosphate [cytosol] + D Arabinose [cytosol]
   Genes: NODE_3970_length_1578_cov_1_904793

73. D-arabinose transport via proton antiport (periplasm)
   H+ [periplasm] + D Arabinose [cytosol] -> H+ [cytosol] + D Arabinose [periplasm]
   Genes: NODE_5723_length_1294_cov_2_221953

74. Glutathione export via ABC system (cytoplasm to periplasm)
   ATP [cytosol] + Reduced glutathione [cytosol] + H2O [cytosol] -> ADP [cytosol] + H+ [cytosol] + Phosphate [cytosol] + Reduced glutathione [periplasm]
   Genes: NODE_6732_length_1188_cov_1_455428

75. Reduced glutathione via ABC system (periplasm)
   ATP [cytosol] + H2O [cytosol] + Reduced glutathione [periplasm] -> ADP [cytosol] + Reduced glutathione [cytosol] + H+ [cytosol] + Phosphate [cytosol]

76. Indole transport via proton symport, irreversible (periplasm)
   H+ [cytosol] + Indole [cytosol] -> H+ [periplasm] + Indole [periplasm]
   Genes: NODE_8932_length_1023_cov_1_683884

77. Indole transport via proton symport, reversible (periplasm)
   H+ [periplasm] + Indole [periplasm] <-> H+ [cytosol] + Indole [cytosol]

78. Melibiose transport in via symport (periplasm)
   H+ [periplasm] + Melibiose [periplasm] -> H+ [cytosol] + Melibiose [cytosol]
   Genes: NODE_1770_length_2518_cov_2_326025

79. Melibiose transport in via antiport (periplasm)
   Melibiose [cytosol] + H+ [periplasm] -> H+ [cytosol] + Melibiose [periplasm]

Subsystem: Transport, Inner Membrane